78346.0 (lanl/friendlyNets): Exchange and demand reactions
Organism: Bifidobacterium ruminantium
74 reactions.

Boundary reactions, extracellular space, both ways: L-methionine R-oxide; Pb; Salicin; L-Proline; Na+; Cd2+; GLUM; D-Fructose; H2O; Cu2+; H+; L-Leucine; D-Mannitol; Cys-Gly; NH3; L-Arginine; Ornithine; Ni2+; Fe2+; Maltose; K+; Glycerol; Phosphate; L-Methionine; Zn2+; Sucrose; Dulcose; Taurine; L-Glutamate; GABA; D-Methionine; N-Acetyl-D-glucosamine; Gly-Cys; Ursin; XAN; Riboflavin; Amylotriose; Sorbitol; D-Mannose; L-Tryptophan; Co2+; L-Methionine S-oxide; Cl-; Hg2+; D-Glucose; TRHL; HYXN; Mg; Maltohexaose; L-Tyrosine; L-Isoleucine; BIOT; Uracil; L-Glutamine; L-Valine; Thymine; Thiamin; L-Phenylalanine; Ala-Ala; fe3; O2; CO2.
Boundary reactions, cytosol, leaves the system: Biomass; glycogen(n-1); S-Adenosyl-4-methylthio-2-oxobutanoate.
Boundary reactions, extracellular space, enters the system: Mn2+; Folate; L-Histidine; GSH; Ca2+; 8-Amino-7-oxononanoate; Heme; 1,2-Diacyl-sn-glycerol dioctadecanoyl.
Boundary reactions, extracellular space, leaves the system: 7-8-Diaminononanoate.